Cell wall biosynthesis in Cutibacterium acnes HL002PA1
Subsystem of AGORA2 Cutibacterium acnes HL002PA1, a genome-scale metabolic model of Cutibacterium acnes HL002PA1, version 2.01. It holds 52 reactions and 27 genes.

1. dTDP-4-amino-4,6-dideoxy-D-glucose ammonia-lyase(dTDP-3-oxo-4,6-dideoxy-D-glucose-forming) (ADDGAL)
   dTDP-4-amino-4,6-dideoxy-D-galactose <-> dTDP-3-oxo-4,6-dideoxy-D-glucose + Ammonium  (cytosol)
   Genes: HMPREF9613_RS12510

2. R07384 (CDPEAS)
   CMP + 2 H+ + Plasmenylethanolamine <-> 1-Alkenyl-2-acylglycerol + CDP-ethanolamine(1-)  (cytosol)
   Genes: HMPREF9613_RS05295 or WP_002520392.1

3. CDP-glycerol polyglycerophosphate glycerophosphotransferase (CDPGLYCGPT)
   N-Acetyl-beta-D-mannosaminyl-1,4-N-acetyl-D- glucosaminyldiphosphoundecaprenol + 45 CDPglycerol <-> 45 CMP + 45 H+ + Prenol-45n teichoic acid  (cytosol)

4. D-alanine-polyphosphoribitol ligase (ALAPGPL)
   45 D-alanine + 45 ATP + Prenol-45n teichoic acid -> 45 AMP + 45 H2O + 45 Diphosphate + Prenol-45n teichoic acid-alanine substituted  (cytosol)

5. Teichoic acid D-alanine substituted export (TECAAE)
   Peptidoglycan polymer (n-1 subunits) + Prenol-45n teichoic acid-alanine substituted <-> glycerol teichoic acid (n=45), linked, D-ala substituted + Undecaprenyl phosphate  (cytosol)

6. UDP-N-acetylglucosamine:undecaprenylphosphate N-acetylglucosamine -1-phosphate transferase (ACGAMT), EC 2.7.8.33
   UDP-N-acetyl-alpha-D-glucosamine(2-) + Undecaprenyl phosphate -> UMP + Undecaprenyl diphospho N-acetyl-glucosamine  (cytosol)
   Genes: HMPREF9613_RS02975

7. Minor teichoic acid synthesis (n=30) (TECA4S)
   H2O + 30 UDP-N-acetyl-D-galactosamine(2-) + 30 UDPglucose <-> minor teichoic acid (acetylgalactosamine glucose phosphate, n=30) + 30 UDP + 30 UMP  (cytosol)

8. phospho-N-acetylmuramoyl-pentapeptide-transferase (gamma-glutamate) (PAPPT2), EC 2.7.8.13
   UDP-N-acetylmuramoyl-L-alanyl-gamma-D-glutamyl-L-lysyl-D-alanyl-D-alanine + Undecaprenyl phosphate -> Undecaprenyl-diphospho-N-acetylmuramoyl-L-alanyl-gamma-D-glutamyl-L-lysyl-D-alanyl-D-alanine + UMP  (cytosol)
   Genes: HMPREF9613_RS05295 or WP_002520392.1

9. UDP-N-acetylglucosamine-N-acetylmuramyl-(pentapeptide)pyrophosphoryl-undecaprenol N-acetylglucosamine transferase (UAGPT2), EC 2.4.1.227
   Undecaprenyl-diphospho-N-acetylmuramoyl-L-alanyl-gamma-D-glutamyl-L-lysyl-D-alanyl-D-alanine + UDP-N-acetyl-alpha-D-glucosamine(2-) -> H+ + Undecaprenyl-diphospho-N-acetylmuramoyl-(N-acetylglucosamine)-L-alanyl-gamma-D-glutamyl-L-lysyl-D-alanyl-D-alanine + UDP  (cytosol)
   Genes: (WP_002515244.1 or HMPREF9613_RS05280) or WP_002524973.1

10. glutamine synthetase (uaaGgla) (GLNSP2), EC 6.3.1.2
   ATP + Ammonium + Undecaprenyl-diphospho-N-acetylmuramoyl-(N-acetylglucosamine)-L-alanyl-gamma-D-glutamyl-L-lysyl-D-alanyl-D-alanine -> ADP + H+ + phosphate + Undecaprenyl-diphospho-N-acetylmuramoyl-(N-acetylglucosamine)-L-alanyl-D-isoglutaminyl-L-lysyl-D-alanyl-D-alanine  (cytosol)
   Genes: HMPREF9613_RS05710 or HMPREF9613_RS05745

11. phospho-N-acetylmuramoyl-pentapeptide-transferase (meso-2,6-diaminopimelate) (PAPPT3), EC 2.7.8.13
   Undecaprenyl phosphate + UDP-N-acetylmuramoyl-L-alanyl-D-glutamyl-meso-2,6-diaminopimeloyl-D-alanyl-D-alanine -> Undecaprenyl-diphospho-N-acetylmuramoyl-L-alanyl-D-glutamyl-meso-2,6-diaminopimeloyl-D-alanyl-D-alanine + UMP  (cytosol)
   Genes: WP_002520392.1 or HMPREF9613_RS05295

12. UDP-N-acetylglucosamine-N-acetylmuramyl-(pentapeptide)pyrophosphoryl-undecaprenol N-acetylglucosamine transferase (UAGPT3), EC 2.4.1.227
   UDP-N-acetyl-alpha-D-glucosamine(2-) + Undecaprenyl-diphospho-N-acetylmuramoyl-L-alanyl-D-glutamyl-meso-2,6-diaminopimeloyl-D-alanyl-D-alanine -> H+ + Undecaprenyl-diphospho-N-acetylmuramoyl-(N-acetylglucosamine)-L-ala-D-glu-meso-2,6-diaminopimeloyl-D-ala-D-ala + UDP  (cytosol)
   Genes: (WP_002515244.1 or HMPREF9613_RS05280) or WP_002524973.1

13. glutamine synthetase (uaagmda) (GLNSP3), EC 6.3.1.2
   ATP + Ammonium + Undecaprenyl-diphospho-N-acetylmuramoyl-(N-acetylglucosamine)-L-ala-D-glu-meso-2,6-diaminopimeloyl-D-ala-D-ala -> ADP + H+ + phosphate + Undecaprenyl-diphospho-N-acetylmuramoyl-(N-acetylglucosamine)-L-alanyl-D-glutaminyl-meso-2,6-diaminopimeloyl-D-alanyl-D-alanine  (cytosol)
   Genes: HMPREF9613_RS05710 or HMPREF9613_RS05745

14. Peptidoglycan subunit synthesis (PEPGLY)
   Peptidoglycan polymer (n-1 subunits) + H+ + Undecaprenyl-diphospho-N-acetylmuramoyl-(N-acetylglucosamine)-L-ala-D-glu-meso-2,6-diaminopimeloyl-D-ala-D-ala -> Peptidoglycan polymer (n subunits) + CO2 + Undecaprenyl diphosphate  (cytosol)
   Genes: HMPREF9613_RS08780 or HMPREF9613_RS08775 or HMPREF9613_RS09925

15. undecaprenyl-diphosphatase (UDCPDP), EC 3.6.1.27
   H2O + Undecaprenyl diphosphate -> H+ + phosphate + Undecaprenyl phosphate  (cytosol)
   Genes: HMPREF9613_RS06565

16. Teichoic acid glucose substituted export (TECAGE)
   Peptidoglycan polymer (n-1 subunits) + Prenol-45n teichoic acid-glucose substituted <-> glycerol teichoic acid (n=45), linked, glucose substituted + Undecaprenyl phosphate  (cytosol)

17. Teichoic acid unsubstituted export (TECAUE)
   Peptidoglycan polymer (n-1 subunits) + Prenol-45n teichoic acid <-> glycerol teichoic acid (n=45), linked, unsubstituted + Undecaprenyl phosphate  (cytosol)

18. Polyglycerol-phosphate alpha-glucosyltransferase (PGPGT)
   Prenol-45n teichoic acid + 45 UDPglucose <-> 45 H+ + Prenol-45n teichoic acid-glucose substituted + 45 UDP  (cytosol)

19. Ethanolamine ammonia-lyase (ETHAAL), EC 4.3.1.7
   Ethanolamine -> Acetaldehyde + Ammonium  (cytosol)
   Genes: WP_002524426.1 or HMPREF9613_RS10615

20. glucosamine-1-phosphate N-acetyltransferase (G1PACT), EC 2.3.1.157
   Acetyl-CoA + D-Glucosamine 1-phosphate -> N-Acetyl-D-glucosamine 1-phosphate + CoA + H+  (cytosol)
   Genes: 765115.3.1413_5_4.peg or 765115.3.900_5_4.peg

21. glutamine synthetase (uaaAgld) (GLNSP1), EC 6.3.1.2
   ATP + Ammonium + Undecaprenyl-diphospho-N-acetylmuramoyl-(N-acetylglucosamine)-L-alanyl-D-glutamyl-L-lysyl-D-alanyl-D-alanine -> ADP + H+ + phosphate + Undecaprenyl-diphospho-N-acetylmuramoyl-(N-acetylglucosamine)-L-alanyl-D-glutaminyl-L-lysyl-D-alanyl-D-alanine  (cytosol)
   Genes: HMPREF9613_RS05745 or HMPREF9613_RS05710

22. isoheptadecanoyl-UDP-glucosyltransferase (monoglucosyl) (IHDUDPMG)
   1,2-Diisoheptadecanoyl-sn-glycerol + UDPglucose <-> H+ + Monoglucosyl-1,2 diisoheptadecanoylglycerol + UDP  (cytosol)

23. isoheptadecanoyl-UDP-glucosyltransferase (diglucosyl) (IHDUDPG)
   Monoglucosyl-1,2 diisoheptadecanoylglycerol + UDPglucose <-> Diglucosyl-1,2 diisoheptadecanoylglycerol + H+ + UDP  (cytosol)

24. isoheptadecanoyl-lipoteichoic acid synthesis (n=24), linked, unsubstituted (TECA1SI17), EC 2.7.8.12
   24 CDPglycerol + Diglucosyl-1,2 diisoheptadecanoylglycerol <-> 24 CMP + 24 H+ + Isoheptadecanoyllipoteichoic acid (n=24), linked, unsubstituted  (cytosol)

25. Isoheptadecanoyl-lipoteichoic acid synthesis n=24 linked glucose substituted (TECA2SI17)
   Isoheptadecanoyllipoteichoic acid (n=24), linked, unsubstituted + 24 UDPglucose <-> 24 H+ + Isoheptadecanoyllipoteichoic acid (n=24), linked, glucose substituted + 24 UDP  (cytosol)

26. Isoheptadecanoyl-lipoteichoic acid synthesis n=24 unlinked D-alanine substituted (TECA3SI17)
   24 D-alanine + 24 ATP + Isoheptadecanoyllipoteichoic acid (n=24), linked, unsubstituted -> 24 AMP + 24 H2O + Isoheptadecanoyllipoteichoic acid (n=24), linked, D-alanine substituted + 24 Diphosphate  (cytosol)

27. isoheptadecanoyl-lipoteichoic acid synthesis (n=24), linked, N-acetylglucosamine substituted (TECA5SI17), EC 2.7.8.-
   Isoheptadecanoyllipoteichoic acid (n=24), linked, unsubstituted + 24 UDP-N-acetyl-alpha-D-glucosamine(2-) <-> 24 H+ + Isoheptadecanoyllipoteichoic acid (n=24), linked, N-acetyl-D-glucosamine + 24 UDP  (cytosol)
   Genes: HMPREF9613_RS02975

28. phosphoglucosamine mutase (PGAMT), EC 5.4.2.10
   D-Glucosamine 1-phosphate <-> D-Glucosamine 6-phosphate  (cytosol)
   Genes: 765115.3.1921_3.peg

29. Stearoyl-UDP-glucosyltransferase monoglucosyl (SUDPMGT)
   1,2-Diacyl-sn-glycerol (dioctadecanoyl, n-C18:0) + UDPglucose -> H+ + Monoglucosyl-1,2 distearoylglycerol + UDP  (cytosol)

30. Stearoyl-UDP-glucosyltransferase diglucosyl (SUDPDGT)
   Monoglucosyl-1,2 distearoylglycerol + UDPglucose -> Diglucosyl-1,2 distearoylglycerol + H+ + UDP  (cytosol)

31. stearoyl-lipoteichoic acid synthesis (n=24), linked, unsubstituted (TECA1S180), EC 2.7.8.12
   24 CDPglycerol + Diglucosyl-1,2 distearoylglycerol <-> 24 CMP + 24 H+ + Stearoyllipoteichoic acid (n=24), linked, unsubstituted  (cytosol)

32. Stearoyl-lipoteichoic acsd synthesis n=24 linked glucose substituted (TECA2S180)
   Stearoyllipoteichoic acid (n=24), linked, unsubstituted + 24 UDPglucose <-> 24 H+ + Stearoyllipoteichoic acid (n=24), linked, glucose substituted + 24 UDP  (cytosol)

33. Stearoyl-lipoteichoic acid synthesis n=24 unlinked D-alanine substituted (TECA3S180)
   24 D-alanine + 24 ATP + Stearoyllipoteichoic acid (n=24), linked, unsubstituted -> 24 AMP + 24 H2O + 24 Diphosphate + Stearoyllipoteichoic acid (n=24), linked, D-alanine substituted  (cytosol)

34. stearoyl-lipoteichoic acid synthesis (n=24), linked, N-acetylglucosamine substituted (TECA5S180), EC 2.7.8.-
   Stearoyllipoteichoic acid (n=24), linked, unsubstituted + 24 UDP-N-acetyl-alpha-D-glucosamine(2-) <-> 24 H+ + Stearoyllipoteichoic acid (n=24), linked, N-acetyl-D-glucosamine + 24 UDP  (cytosol)
   Genes: HMPREF9613_RS02975

35. anteisoheptadecanoyl-lipoteichoic acid synthesis (n=24), linked, unsubstituted (TECA1SAI17), EC 2.7.8.12
   24 CDPglycerol + Diglucosyl-1,2 dianteisoheptadecanoylglycerol <-> Anteisoheptadecanoyllipoteichoic acid (n=24), linked, unsubstituted + 24 CMP + 24 H+  (cytosol)

36. Anteisoheptadecanoyl-lipoteichoic acid synthesis n=24 linked glucose substituted (TECA2SAI17)
   Anteisoheptadecanoyllipoteichoic acid (n=24), linked, unsubstituted + 24 UDPglucose <-> Anteisoheptadecanoyllipoteichoic acid (n=24), linked, glucose substituted + 24 H+ + 24 UDP  (cytosol)

37. Anteisoheptadecanoyl-lipoteichoic acid synthesis n=24 unlinked D-alanine substituted (TECA3SAI17)
   Anteisoheptadecanoyllipoteichoic acid (n=24), linked, unsubstituted + 24 D-alanine + 24 ATP -> Anteisoheptadecanoyllipoteichoic acid (n=24), linked, D-alanine substituted + 24 AMP + 24 H2O + 24 Diphosphate  (cytosol)

38. anteisoheptadecanoyl-lipoteichoic acid synthesis (n=24), linked, N-acetylglucosamine substituted (TECA5SAI17), EC 2.7.8.-
   Anteisoheptadecanoyllipoteichoic acid (n=24), linked, unsubstituted + 24 UDP-N-acetyl-alpha-D-glucosamine(2-) <-> Anteisoheptadecanoyllipoteichoic acid (n=24), linked, N-acetyl-D-glucosamine + 24 H+ + 24 UDP  (cytosol)
   Genes: HMPREF9613_RS02975

39. myristoyl-lipoteichoic acid synthesis (n=24), linked, N-acetylglucosamine substituted (TECA5S140), EC 2.7.8.-
   Myristoyllipoteichoic acid (n=24), linked, unsubstituted + 24 UDP-N-acetyl-alpha-D-glucosamine(2-) <-> 24 H+ + Myristoyllipoteichoic acid (n=24), linked, N-acetyl-D-glucosamine + 24 UDP  (cytosol)
   Genes: HMPREF9613_RS02975

40. palmitoyl-lipoteichoic acid synthesis (n=24), linked, N-acetylglucosamine substituted (TECA5S160), EC 2.7.8.-
   Palmitoyllipoteichoic acid (n=24), linked, unsubstituted + 24 UDP-N-acetyl-alpha-D-glucosamine(2-) <-> 24 H+ + Palmitoyllipoteichoic acid (n=24), linked, N-acetyl-D-glucosamine + 24 UDP  (cytosol)
   Genes: HMPREF9613_RS02975

41. anteisopentadecanoyl-lipoteichoic acid synthesis (n=24), linked, N-acetylglucosamine substituted (TECA5SAI15), EC 2.7.8.-
   Anteisopentadecanoyllipoteichoic acid (n=24), linked, unsubstituted + 24 UDP-N-acetyl-alpha-D-glucosamine(2-) <-> Anteisopentadecanoyllipoteichoic acid (n=24), linked, N-acetyl-D-glucosamine + 24 H+ + 24 UDP  (cytosol)
   Genes: HMPREF9613_RS02975

42. isotetradecanoyl-lipoteichoic acid synthesis (n=24), linked, N-acetylglucosamine substituted (TECA5SI14), EC 2.7.8.-
   Isotetradecanoyllipoteichoic acid (n=24), linked, unsubstituted + 24 UDP-N-acetyl-alpha-D-glucosamine(2-) <-> 24 H+ + Isotetradecanoyllipoteichoic acid (n=24), linked, N-acetyl-D-glucosamine + 24 UDP  (cytosol)
   Genes: HMPREF9613_RS02975

43. isopentadecanoyl-lipoteichoic acid synthesis (n=24), linked, N-acetylglucosamine substituted (TECA5SI15), EC 2.7.8.-
   Isopentadecanoyllipoteichoic acid (n=24), linked, unsubstituted + 24 UDP-N-acetyl-alpha-D-glucosamine(2-) <-> 24 H+ + Isopentadecanoyllipoteichoic acid (n=24), linked, N-acetyl-D-glucosamine + 24 UDP  (cytosol)
   Genes: HMPREF9613_RS02975

44. isohexadecanoyl-lipoteichoic acid synthesis (n=24), linked, N-acetylglucosamine substituted (TECA5SI16), EC 2.7.8.-
   Isohexadecanoyllipoteichoic acid (n=24), linked, unsubstituted + 24 UDP-N-acetyl-alpha-D-glucosamine(2-) <-> 24 H+ + Isohexadecanoyllipoteichoic acid (n=24), linked, N-acetyl-D-glucosamine + 24 UDP  (cytosol)
   Genes: HMPREF9613_RS02975

45. UDP-N-acetylenolpyruvoylglucosamine reductase (UAPGR), EC 1.1.1.158
   H+ + NADPH + UDP-N-acetyl-3-O-(1-carboxyvinyl)-D-glucosamine -> NADP+ + UDP-N-acetylmuramate  (cytosol)
   Genes: HMPREF9613_RS02650 or WP_002516000.1

46. UDP-N-acetylmuramoyl-L-alanine synthetase (UAMAS), EC 6.3.2.8
   L-alanine + ATP + UDP-N-acetylmuramate -> ADP + H+ + phosphate + UDP-N-acetylmuramoyl-L-alanine  (cytosol)
   Genes: HMPREF9613_RS05275 or WP_002515672.1

47. UDP-N-acetylmuramoyl-L-alanyl-D-glutamate synthetase (UAMAGS), EC 6.3.2.9
   ATP + D-Glutamate + UDP-N-acetylmuramoyl-L-alanine -> ADP + H+ + phosphate + UDP-N-acetylmuramoyl-L-alanyl-D-glutamate  (cytosol)
   Genes: HMPREF9613_RS05290

48. UDP-N-acetylmuramoyl-L-alanyl-D-glutamate:L-lysine ligase (AMAGLL)
   ATP + L-lysine + UDP-N-acetylmuramoyl-L-alanyl-D-glutamate <-> ADP + H+ + phosphate + UDP-N-acetylmuramoyl-L-alanyl-alpha-D-glutamyl-L-lysine  (cytosol)
   Genes: WP_002517401.1 or HMPREF9613_RS07095

49. UDP-N-acetylmuramoyl-L-alanyl-D-glutamyl-meso-2,6-diaminopimelate synthetase (UAAGDS), EC 6.3.2.13
   meso-2,6-Diaminoheptanedioate + ATP + UDP-N-acetylmuramoyl-L-alanyl-D-glutamate -> ADP + H+ + phosphate + UDP-N-acetylmuramoyl-L-alanyl-D-gamma-glutamyl-meso-2,6-diaminopimelate  (cytosol)
   Genes: HMPREF9613_RS05305

50. UDP-N-acetylmuramoyl-L-alanyl-D-glutamyl-meso-2,6-diaminopimeloyl-D-alanyl-D-alanine synthetase (UGMDDS), EC 6.3.2.15
   D-Alanyl-D-alanine + ATP + UDP-N-acetylmuramoyl-L-alanyl-D-gamma-glutamyl-meso-2,6-diaminopimelate -> ADP + H+ + phosphate + UDP-N-acetylmuramoyl-L-alanyl-D-glutamyl-meso-2,6-diaminopimeloyl-D-alanyl-D-alanine  (cytosol)

51. Undecaprenyl diphosphate synthase (UDCPDPS), EC 2.5.1.31
   Farnesyl diphosphate + 8 Isopentenyl diphosphate -> 8 Diphosphate + Undecaprenyl diphosphate  (cytosol)

52. URFGTT, EC 2.1.1.-
   2-Octaprenyl-6-methoxy-1,4-benzoquinone + S-Adenosyl-L-methionine -> 2-Octaprenyl-3-methyl-6-methoxy-1,4-benzoquinone + S-Adenosyl-L-homocysteine + H+  (cytosol)
   Genes: 765115.3.48_13.peg

Genes: HMPREF9613_RS02975, HMPREF9613_RS12510, WP_002517401.1, HMPREF9613_RS07095, HMPREF9613_RS05295, WP_002520392.1, WP_002524426.1, HMPREF9613_RS10615, 765115.3.1413_5_4.peg, 765115.3.900_5_4.peg, HMPREF9613_RS05745, HMPREF9613_RS05710, HMPREF9613_RS08780, HMPREF9613_RS08775, HMPREF9613_RS09925, 765115.3.1921_3.peg, HMPREF9613_RS05305, WP_002515244.1, HMPREF9613_RS05280, WP_002524973.1, HMPREF9613_RS05290, HMPREF9613_RS05275, WP_002515672.1, HMPREF9613_RS02650, WP_002516000.1, HMPREF9613_RS06565, 765115.3.48_13.peg